A KEGG organism pathway
Organism: Myxococcus sp. SDU36 (Prokaryotes > Bacteria > Myxococcota > Myxococcus)
The steps and any description are KEGG's general ones. This genome's genes are matched to them by orthology.
Only part of this genome's gene assignments is listed here.

Genes:
- pnp (KGD87_36595): polyribonucleotide nucleotidyltransferase [K00962; EC 2.7.7.8]
- ruvC (KGD87_14435): crossover junction endodeoxyribonuclease RuvC [K01159; EC 3.1.21.10]
- polA (KGD87_04650): DNA polymerase I [K02335; EC 2.7.7.7]
- dnaE (KGD87_18410): DNA polymerase III subunit alpha [K02337; EC 2.7.7.7]
- dnaN (KGD87_27795): DNA polymerase III subunit beta [K02338; EC 2.7.7.7]
- holB (KGD87_03190): DNA polymerase III subunit delta' [K02341; EC 2.7.7.7]
- recN (KGD87_16235): DNA repair protein RecN (Recombination protein N) [K03631]
- recG (KGD87_06165): ATP-dependent DNA helicase RecG [K03655; EC 5.6.2.4]
- priA (KGD87_33765): primosomal protein N' (replication factor Y) (superfamily II helicase) [K04066; EC 5.6.2.4]
- recJ (KGD87_12735): single-stranded-DNA-specific exonuclease [K07462; EC 3.1.-.-]

The pathway described above: Homologous recombination - Myxococcus sp. SDU36
KEGG pathway myk03440
Class: Genetic Information Processing > Replication and repair

Homologous recombination (HR) is essential for the accurate repair of DNA double-strand breaks (DSBs), potentially lethal lesions. HR takes place in the late S-G2 phase of the cell cycle and involves the generation of a single-stranded region of DNA, followed by strand invasion, formation of a Holliday junction, DNA synthesis using the intact strand as a template, branch migration and resolution. It is investigated that RecA/Rad51 family proteins play a central role. The breast cancer susceptibility protein Brca2 and the RecQ helicase BLM (Bloom syndrome mutated) are tumor suppressors that maintain genome integrity, at least in part, through HR.
